A KEGG organism pathway
Organism: Streptococcus vestibularis (Prokaryotes > Bacteria > Bacilli > Streptococcus)
Genes are placed on KEGG's reference pathway by orthology. The organism may not use every step.

Reaction sequence 1
1) ADP => dADP. dADP + Thioredoxin disulfide + H2O <=> Thioredoxin + ADP (R02017, EC 1.17.4.1). Catalysed by ribonucleoside-diphosphate reductase alpha chain: nrdA (NCTC12167_01205); ribonucleoside-diphosphate reductase beta chain: nrdF2 (NCTC12167_01206).
2) dADP <=> dATP. ATP + dADP <=> ADP + dATP (R01137, EC 2.7.4.6). Catalysed by nucleoside-diphosphate kinase: ndk (NCTC12167_00901).
3) New starting compound: GDP => dGDP. dGDP + Thioredoxin disulfide + H2O <=> GDP + Thioredoxin (R02019, EC 1.17.4.1). Catalysed by ribonucleoside-diphosphate reductase alpha chain: nrdA; ribonucleoside-diphosphate reductase beta chain: nrdF2.
4) dGDP <=> dGTP. ATP + dGDP <=> ADP + dGTP (R01857, EC 2.7.4.6). Catalysed by nucleoside-diphosphate kinase: ndk.
5) New starting compound: CDP => dCDP. dCDP + Thioredoxin disulfide + H2O <=> Thioredoxin + CDP (R02024, EC 1.17.4.1). Catalysed by ribonucleoside-diphosphate reductase alpha chain: nrdA; ribonucleoside-diphosphate reductase beta chain: nrdF2.
6) dCDP <=> dCTP. ATP + dCDP <=> ADP + dCTP (R02326, EC 2.7.4.6). Catalysed by nucleoside-diphosphate kinase: ndk.
7) New starting compound: UDP <=> dUDP. dUDP + Thioredoxin disulfide + H2O <=> Thioredoxin + UDP (R02018, EC 1.17.4.1). Catalysed by ribonucleoside-diphosphate reductase alpha chain: nrdA; ribonucleoside-diphosphate reductase beta chain: nrdF2.
8) dUDP <=> dUTP. ATP + dUDP <=> ADP + dUTP (R02331, EC 2.7.4.6). Catalysed by nucleoside-diphosphate kinase: ndk.

Reaction sequence 2
1) UDP <=> dUDP. Reaction R02018 (nrdA, nrdF2), as in step 7 of reaction sequence 1.
2) dUDP <=> dUTP. Reaction R02331 (ndk), as in step 8 of reaction sequence 1.
3) dUTP => dUMP. dUTP + H2O <=> dUMP + Diphosphate (R02100, EC 3.6.1.23). Catalysed by dUTP diphosphatase: dut (NCTC12167_01766).
4) dUMP => dTMP. dUMP + 5,10-Methylenetetrahydrofolate <=> Dihydrofolate + dTMP (R02101, EC 2.1.1.45). Catalysed by thymidylate synthase: thyA (NCTC12167_00610).
5) dTMP => dTDP. ATP + dTMP <=> ADP + dTDP (R02094, EC 2.7.4.9). Catalysed by dTMP kinase: tmk (NCTC12167_00532).
6) dTDP <=> dTTP. ATP + dTDP <=> ADP + dTTP (R02093, EC 2.7.4.6). Catalysed by nucleoside-diphosphate kinase: ndk.

Reaction sequence 3
1) IMP => Xanthosine 5'-phosphate. IMP + NAD+ + H2O <=> Xanthosine 5'-phosphate + NADH + H+ (R01130, EC 1.1.1.205). Catalysed by IMP dehydrogenase: guaB (NCTC12167_01950).
2) Xanthosine 5'-phosphate => GMP. ATP + Xanthosine 5'-phosphate + Ammonia <=> AMP + Diphosphate + GMP (R01230, EC 6.3.5.2). Catalysed by GMP synthase (glutamine-hydrolysing): gat (NCTC12167_01037). Alternatively: ATP + Xanthosine 5'-phosphate + L-Glutamine + H2O <=> AMP + Diphosphate + GMP + L-Glutamate (R01231, EC 6.3.5.2). Catalysed by GMP synthase (glutamine-hydrolysing): gat.
3) GMP <=> GDP. ATP + GMP <=> ADP + GDP (R00332, EC 2.7.4.8). Catalysed by guanylate kinase: gmk (NCTC12167_01384).
4) GDP <=> GTP. ATP + GDP <=> ADP + GTP (R00330, EC 2.7.4.6). Catalysed by nucleoside-diphosphate kinase: ndk.

Reaction sequence 4
1) UMP <=> UDP. ATP + UMP <=> ADP + UDP (R00158, EC 2.7.4.22). Catalysed by uridylate kinase: pyrH (NCTC12167_00479).
2) UDP <=> UTP. ATP + UDP <=> ADP + UTP (R00156, EC 2.7.4.6). Catalysed by nucleoside-diphosphate kinase: ndk.
3) UTP => CTP. ATP + UTP + Ammonia <=> ADP + Orthophosphate + CTP (R00571, EC 6.3.4.2). Catalysed by CTP synthase: pyrG (NCTC12167_00180). Alternatively: ATP + UTP + L-Glutamine + H2O <=> ADP + Orthophosphate + CTP + L-Glutamate (R00573, EC 6.3.4.2). Catalysed by CTP synthase: pyrG.
4) CTP <=> CDP. ATP + CDP <=> ADP + CTP (R00570, EC 2.7.4.6). Catalysed by nucleoside-diphosphate kinase: ndk.

Reaction sequence 5
1) IMP => N6-(1,2-Dicarboxyethyl)-AMP. GTP + IMP + L-Aspartate <=> GDP + Orthophosphate + N6-(1,2-Dicarboxyethyl)-AMP (R01135, EC 6.3.4.4). Catalysed by adenylosuccinate synthase: purA (NCTC12167_01873).
2) N6-(1,2-Dicarboxyethyl)-AMP => AMP. N6-(1,2-Dicarboxyethyl)-AMP <=> Fumarate + AMP (R01083, EC 4.3.2.2). Catalysed by adenylosuccinate lyase: purB (NCTC12167_00064).
3) AMP <=> ADP. ATP + AMP <=> 2 ADP (R00127, EC 2.7.4.3). Catalysed by adenylate kinase: adk (NCTC12167_01846).
4) ADP <=> ATP. ATP + NDP <=> ADP + Nucleoside triphosphate (R00331, EC 2.7.4.6). Catalysed by nucleoside-diphosphate kinase: ndk.

Further reactions
* Adenosine => Inosine. Adenosine + H2O <=> Inosine + Ammonia (R01560, EC 3.5.4.4). Catalysed by adenosine deaminase: ada (NCTC12167_00790).
* Inosine <=> Hypoxanthine. Inosine + Orthophosphate <=> Hypoxanthine + alpha-D-Ribose 1-phosphate (R01863, EC 2.4.2.1). Catalysed by purine-nucleoside phosphorylase: punA (NCTC12167_01039); purine-nucleoside phosphorylase: deoD (NCTC12167_01036).
* Guanosine <=> Guanine. Guanosine + Orthophosphate <=> Guanine + alpha-D-Ribose 1-phosphate (R02147, EC 2.4.2.1). Catalysed by purine-nucleoside phosphorylase: punA; purine-nucleoside phosphorylase: deoD.
* Adenine <=> AMP. AMP + Diphosphate <=> Adenine + 5-Phospho-alpha-D-ribose 1-diphosphate (R00190, EC 2.4.2.7). Catalysed by adenine phosphoribosyltransferase: aptA (NCTC12167_01146).
* Hypoxanthine => IMP. IMP + Diphosphate <=> Hypoxanthine + 5-Phospho-alpha-D-ribose 1-diphosphate (R01132, EC 2.4.2.8). Catalysed by hypoxanthine phosphoribosyltransferase: hpt (NCTC12167_00014).
* Deoxyguanosine <=> Guanine. Deoxyguanosine + Orthophosphate <=> Guanine + 2-Deoxy-D-ribose 1-phosphate (R01969, EC 2.4.2.1). Catalysed by purine-nucleoside phosphorylase: punA; purine-nucleoside phosphorylase: deoD.
* Guanine => GMP. GMP + Diphosphate <=> Guanine + 5-Phospho-alpha-D-ribose 1-diphosphate (R01229, EC 2.4.2.22, 2.4.2.8). Catalysed by hypoxanthine phosphoribosyltransferase: hpt; xanthine phosphoribosyltransferase: xpt (NCTC12167_01275).
* dGMP <=> dGDP. ATP + dGMP <=> ADP + dGDP (R02090, EC 2.7.4.8). Catalysed by guanylate kinase: gmk.
* Uracil => UMP. UMP + Diphosphate <=> Uracil + 5-Phospho-alpha-D-ribose 1-diphosphate (R00966, EC 2.4.2.9). Catalysed by uracil phosphoribosyltransferase: upp (NCTC12167_00380); pyrimidine operon attenuation protein / uracil phosphoribosyltransferase: pyrR (NCTC12167_00562).
* UMP => Uridine. UMP + H2O <=> Uridine + Orthophosphate (R00963, EC 3.1.3.-). Catalysed by pyrimidine 5'-nucleotidase: yfnB_2 (NCTC12167_01243).
* Uridine => UMP. ATP + Uridine <=> ADP + UMP (R00964, EC 2.7.1.48). Catalysed by uridine kinase: udk (NCTC12167_01193).
* Uridine => UMP. GTP + Uridine <=> GDP + UMP (R00968, EC 2.7.1.48). Catalysed by uridine kinase: udk.
* Uridine <=> Uracil. Uridine + Orthophosphate <=> Uracil + alpha-D-Ribose 1-phosphate (R01876, EC 2.4.2.2). Catalysed by pyrimidine-nucleoside phosphorylase: pdp (NCTC12167_00819).
* CMP => Cytidine. CMP + H2O <=> Cytidine + Orthophosphate (R00511, EC 3.1.3.-). Catalysed by pyrimidine 5'-nucleotidase: yfnB_2.
* Cytidine => CMP. ATP + Cytidine <=> ADP + CMP (R00513, EC 2.7.1.48). Catalysed by uridine kinase: udk.
* CMP <=> CDP. ATP + CMP <=> ADP + CDP (R00512, EC 2.7.4.25). Catalysed by CMP/dCMP kinase: cmk (NCTC12167_01053).
* Cytidine => CMP. GTP + Cytidine <=> GDP + CMP (R00517, EC 2.7.1.48). Catalysed by uridine kinase: udk.
* Cytidine => Uridine. Cytidine + H2O <=> Uridine + Ammonia (R01878, EC 3.5.4.5). Catalysed by cytidine deaminase: cdd_1 (NCTC12167_00821).
* Cytidine <=> Cytosine. Cytidine + Orthophosphate <=> Cytosine + alpha-D-Ribose 1-phosphate (R02296, EC 2.4.2.2). Catalysed by pyrimidine-nucleoside phosphorylase: pdp.
* dCMP => dUMP. dCMP + H2O <=> dUMP + Ammonia (R01663, EC 3.5.4.12). Catalysed by dCMP deaminase: comEB (NCTC12167_01676).
* dUMP => dUDP. ATP + dUMP <=> ADP + dUDP (R02098, EC 2.7.4.9). Catalysed by dTMP kinase: tmk.
* dUMP => Deoxyuridine. dUMP + H2O <=> Deoxyuridine + Orthophosphate (R02102, EC 3.1.3.-). Catalysed by pyrimidine 5'-nucleotidase: yfnB_2.
* Deoxyuridine => dUMP. ATP + Deoxyuridine <=> ADP + dUMP (R02099, EC 2.7.1.21). Catalysed by thymidine kinase: tdk (NCTC12167_00791).
* dCMP => Deoxycytidine. dCMP + H2O <=> Deoxycytidine + Orthophosphate (R01664, EC 3.1.3.-). Catalysed by pyrimidine 5'-nucleotidase: yfnB_2.
* dCMP <=> dCDP. ATP + dCMP <=> ADP + dCDP (R01665, EC 2.7.4.25). Catalysed by CMP/dCMP kinase: cmk.
* Deoxycytidine => Deoxyuridine. Deoxycytidine + H2O <=> Deoxyuridine + Ammonia (R02485, EC 3.5.4.5). Catalysed by cytidine deaminase: cdd_1.
* dTMP => Thymidine. dTMP + H2O <=> Thymidine + Orthophosphate (R01569, EC 3.1.3.-). Catalysed by pyrimidine 5'-nucleotidase: yfnB_2.
* Thymidine => dTMP. ATP + Thymidine <=> ADP + dTMP (R01567, EC 2.7.1.21). Catalysed by thymidine kinase: tdk.
* Thymidine <=> Thymine. Thymidine + Orthophosphate <=> Thymine + 2-Deoxy-D-ribose 1-phosphate (R01570, EC 2.4.2.2). Catalysed by pyrimidine-nucleoside phosphorylase: pdp.
* Adenosine <=> Adenine. Adenosine + Orthophosphate <=> Adenine + alpha-D-Ribose 1-phosphate (R01561, EC 2.4.2.1). Catalysed by purine-nucleoside phosphorylase: punA; purine-nucleoside phosphorylase: deoD.
* Xanthine => Xanthosine 5'-phosphate. Xanthosine 5'-phosphate + Diphosphate <=> Xanthine + 5-Phospho-alpha-D-ribose 1-diphosphate (R02142, EC 2.4.2.22, 2.4.2.8). Catalysed by hypoxanthine phosphoribosyltransferase: hpt; xanthine phosphoribosyltransferase: xpt.
* Xanthosine <=> Xanthine. Xanthosine + Orthophosphate <=> Xanthine + alpha-D-Ribose 1-phosphate (R02297, EC 2.4.2.1). Catalysed by purine-nucleoside phosphorylase: punA; purine-nucleoside phosphorylase: deoD.
* ATP => dATP. ATP + Formate <=> dATP + CO2 + H2O (R11634, EC 1.1.98.6). Catalysed by ribonucleoside-triphosphate reductase (formate): nrdD_2 (NCTC12167_01891).
* GTP => dGTP. GTP + Formate <=> dGTP + CO2 + H2O (R11633, EC 1.1.98.6). Catalysed by ribonucleoside-triphosphate reductase (formate): nrdD_2.
* UTP => dUTP. UTP + Formate <=> dUTP + CO2 + H2O (R11635, EC 1.1.98.6). Catalysed by ribonucleoside-triphosphate reductase (formate): nrdD_2.
* CTP => dCTP. CTP + Formate <=> dCTP + CO2 + H2O (R11636, EC 1.1.98.6). Catalysed by ribonucleoside-triphosphate reductase (formate): nrdD_2.
* XTP => Xanthosine 5'-phosphate. XTP + H2O <=> Xanthosine 5'-phosphate + Diphosphate (R02720, EC 3.6.1.66). Catalysed by XTP/dITP diphosphohydrolase: rdgB (NCTC12167_00295).
* dIDP <=> dITP. ATP + dIDP <=> ADP + dITP (R03530, EC 2.7.4.6). Catalysed by nucleoside-diphosphate kinase: ndk.
* dITP => 2'-Deoxyinosine 5'-phosphate. dITP + H2O <=> 2'-Deoxyinosine 5'-phosphate + Diphosphate (R03531, EC 3.6.1.66). Catalysed by XTP/dITP diphosphohydrolase: rdgB.
* Deoxyinosine <=> Hypoxanthine. Deoxyinosine + Orthophosphate <=> Hypoxanthine + 2-Deoxy-D-ribose 1-phosphate (R02748, EC 2.4.2.1). Catalysed by purine-nucleoside phosphorylase: punA; purine-nucleoside phosphorylase: deoD.
* IDP <=> ITP. ATP + IDP <=> ADP + ITP (R00722, EC 2.7.4.6). Catalysed by nucleoside-diphosphate kinase: ndk.
* dAMP <=> dADP. ATP + dAMP <=> ADP + dADP (R01547, EC 2.7.4.3). Catalysed by adenylate kinase: adk.
* Deoxyadenosine => Deoxyinosine. Deoxyadenosine + H2O <=> Deoxyinosine + Ammonia (R02556, EC 3.5.4.4). Catalysed by adenosine deaminase: ada.
* Deoxyadenosine <=> Adenine. Deoxyadenosine + Orthophosphate <=> Adenine + 2-Deoxy-D-ribose 1-phosphate (R02557, EC 2.4.2.1). Catalysed by purine-nucleoside phosphorylase: punA; purine-nucleoside phosphorylase: deoD.

This pathway is Nucleotide metabolism - Streptococcus vestibularis.
KEGG pathway svb01232
Class: Pathway map

Modules complete in this genome
* Adenine ribonucleotide biosynthesis, IMP => ADP,ATP (M00049)
* Guanine ribonucleotide biosynthesis, IMP => GDP,GTP (M00050)
* Pyrimidine ribonucleotide biosynthesis, UMP => UDP/UTP,CDP/CTP (M00052)
* Deoxyribonucleotide biosynthesis, ADP/GDP/CDP/UDP => dATP/dGTP/dCTP/dUTP (M00053)
* Pyrimidine deoxyribonucleotide biosynthesis, UDP => dTTP (M00938)
